A KEGG organism pathway
Organism: Salmonella enterica subsp. enterica serovar Enteritidis EC20090531 (Prokaryotes > Bacteria > Enterobacteria > Salmonella)
The steps and any description are KEGG's general ones. This genome's genes are matched to them by orthology.

## Reactions
- Malonyl-CoA + Acyl-carrier protein => Malonyl-[acyl-carrier protein]. Malonyl-CoA + Acyl-carrier protein <=> CoA + Malonyl-[acyl-carrier protein] (R01626, EC 2.3.1.39). Catalysed by [acyl-carrier-protein] S-malonyltransferase: AU40_10735.
- Apo-[acyl-carrier protein] => Acyl-carrier protein. CoA + Apo-[acyl-carrier protein] <=> Adenosine 3',5'-bisphosphate + Acyl-carrier protein (R01625, EC 2.7.8.7). Catalysed by holo-[acyl-carrier protein] synthase: acpS (AU40_14565); enterobactin synthetase component D / holo-[acyl-carrier protein] synthase: AU40_03115.

## Other genes on the map
- /: holo-[acyl-carrier protein] synthase [EC:6.3.2.14 2.7.8.7]
- AU40_10725: acyl carrier protein [K02078]
- iacP (AU40_15580): acyl carrier protein [K02078]

This pathway is Mycolic acid biosynthesis - Salmonella enterica subsp. enterica serovar Enteritidis EC20090531.
KEGG pathway senq00074
Class: Metabolism > Lipid metabolism

Mycolic acids are alpha-alkyl, beta-hydroxy long-chain fatty acids, which are essential components of the cell walls of mycobacteria and related bacteria such as Nocardia and Rhodococcus. The structures of mycolic acids are composed of a meromycolic chain and an alpha-branch. Functional groups and carbon chain lengths vary depending on the genus, species and strain levels of bacteria. Corynebacteria also synthesize mycolic acids, called corynomycolic acids, which are shorter and less modified than mycobacterial mycolic acids. In mycobacteria, the biosynthetic pathway starts with de novo synthesis and elongation of fatty acids by FAS I and FAS II, respectively. FAS II products undergo further elongation, desaturation and modification to produce meromycolic acids, while carboxylation of very-long-chain acyl-CoA further elongated by FAS I yields carboxyacyl-CoA (alpha-branch). Mycolic beta-ketoester formed by condensation of the activated meromycolic chain and the carboxylated acyl chain, upon reduction, leads to the mature mycolate, TMM (trehalose monomycolate). Mycolyltransferase (Ag85) then catalyzes the transfer of a mycolate from TMM to the cell wall arabinogalactan and to other TMMs to form mAGP and TDM (trehalose dimycolate), respectively.
